One subsystem of EMBL GEMs Aerococcus viridans CCUG4311, a genome-scale metabolic model of Aerococcus viridans CCUG4311: 4 reactions and 2 genes.
The model file names no subsystems; reactions are grouped by the subsystem or pathway that their identifiers have in BiGG, VMH, KEGG or MetaCyc, so a group may be only a fragment of its pathway.

reaction | equation | compartment | EC | gene rule | PMID
Murein L,D-endopeptidase (murein5px3p) (periplasm) | H2O + Two disacharide linked murein units, pentapeptide corsslinked tripeptide (A2pm->A2pm) (middle of chain) -> Two linked disacharide pentapeptide and tripeptide murein units (uncrosslinked, middle of chain) | periplasm | - | AWM76_RS00915 or WP_003142741.1 | -
Murein lytic transglycosylase (murein4p3p) (periplasm) | Two linked disacharide tetrapeptide and tripeptide murein units (uncrosslinked, middle of chain) -> N-Acetyl-D-glucosamine(anhydrous)N-Acetylmuramyl-tripeptide + N-Acetyl-D-glucosamine(anhydrous)N-Acetylmuramyl-tetrapeptide | periplasm | - | - | -
N-Acetyl-D-glucosamine(anhydrous)N-Acetylmuramyl-tripeptide amidase (periplasm) | N-Acetyl-D-glucosamine(anhydrous)N-Acetylmuramyl-tripeptide + H2O -> L-alanine-D-glutamate-meso-2,6-diaminoheptanedioate + N-Acetyl-D-glucosamine(anhydrous)N-Acetylmuramic acid | periplasm | - | - | -
N-Acetyl-D-glucosamine(anhydrous)N-Acetylmuramyl-tetrapeptide amidase (periplasm) | N-Acetyl-D-glucosamine(anhydrous)N-Acetylmuramyl-tetrapeptide + H2O -> L-alanine-D-glutamate-meso-2,6-diaminoheptanedioate-D-alanine + N-Acetyl-D-glucosamine(anhydrous)N-Acetylmuramic acid | periplasm | - | - | -

Subsystem: Murein Recycling